One subsystem of RA11 (SystemsBioinformatics/pub-data), a genome-scale metabolic model of Pseudomonas putida KT2440: 3 reactions and 3 genes.

1. phosphatidylglycerophosphate synthase;phosphatidylglycerolphosphate synthase;CDP-diacylglycerol--glycerol-3-phosphate 3-phosphatidyltransferase;CDP-diacylglycerol glycerol-3-phosphate 3-phosphatidyltransferase, EC 2.7.8.5
   CDP-DAG + sn-glycerol 3-phosphate -> CMP + 1-(3-sn-phosphatidyl)-sn-glycerol 3-phosphate + H+  (system)
   Genes: PP_4097

2. phosphatidylglycerolphosphate phosphatase;phosphatidylglycerophosphatase, EC 3.1.3.27
   1-(3-sn-phosphatidyl)-sn-glycerol 3-phosphate + H2O -> L-1-PHOSPHATIDYL-GLYCEROL + phosphate  (system)
   Genes: PP_0520

3. cardiolipin synthase
   L-1-PHOSPHATIDYL-ETHANOLAMINE + L-1-PHOSPHATIDYL-GLYCEROL -> CARDIOLIPIN + ethanolamine  (system)
   Genes: PP_5276

Subsystem: cardiolipin biosynthesis III